Pathway: Phenylalanine, tyrosine and tryptophan biosynthesis - Sporosarcina sp. P37
KEGG pathway spop00400
Organism: Sporosarcina sp. P37 (Prokaryotes > Bacteria > Bacilli > Sporosarcina)
The steps and any description are KEGG's general ones. This genome's genes are matched to them by orthology.
Class: Metabolism > Amino acid metabolism

Shikimate pathway, phosphoenolpyruvate + erythrose-4P => chorismate (module M00022, complete in this genome):
1. Phosphoenolpyruvate + D-Erythrose 4-phosphate => 2-Dehydro-3-deoxy-D-arabino-heptonate 7-phosphate. Phosphoenolpyruvate + D-Erythrose 4-phosphate + H2O <=> 2-Dehydro-3-deoxy-D-arabino-heptonate 7-phosphate + Orthophosphate (R01826, EC 2.5.1.54). Catalysed by 3-deoxy-7-phosphoheptulonate synthase / chorismate mutase: SporoP37_03160.
2. 2-Dehydro-3-deoxy-D-arabino-heptonate 7-phosphate => 3-Dehydroquinate. 2-Dehydro-3-deoxy-D-arabino-heptonate 7-phosphate <=> 3-Dehydroquinate + Orthophosphate (R03083, EC 4.2.3.4). Catalysed by 3-dehydroquinate synthase: SporoP37_15470.
3. 3-Dehydroquinate <=> 3-Dehydroshikimate. 3-Dehydroquinate <=> 3-Dehydroshikimate + H2O (R03084, EC 4.2.1.10). Catalysed by 3-dehydroquinate dehydratase II: SporoP37_00715.
4. 3-Dehydroshikimate <=> Shikimate. Shikimate + NADP+ <=> 3-Dehydroshikimate + NADPH + H+ (R02413, EC 1.1.1.25). Catalysed by shikimate dehydrogenase: SporoP37_16230.
5. Shikimate => Shikimate 3-phosphate. ATP + Shikimate <=> ADP + Shikimate 3-phosphate (R02412, EC 2.7.1.71). Catalysed by shikimate kinase: SporoP37_00605.
6. Shikimate 3-phosphate <=> 5-O-(1-Carboxyvinyl)-3-phosphoshikimate. Phosphoenolpyruvate + Shikimate 3-phosphate <=> Orthophosphate + 5-O-(1-Carboxyvinyl)-3-phosphoshikimate (R03460, EC 2.5.1.19). Catalysed by 3-phosphoshikimate 1-carboxyvinyltransferase: SporoP37_15490.
7. 5-O-(1-Carboxyvinyl)-3-phosphoshikimate => Chorismate. 5-O-(1-Carboxyvinyl)-3-phosphoshikimate <=> Chorismate + Orthophosphate (R01714, EC 4.2.3.5). Catalysed by chorismate synthase: SporoP37_15465.

Tryptophan biosynthesis, chorismate => tryptophan (module M00023, partly present):
1. Chorismate => Anthranilate. Chorismate + Ammonia <=> Anthranilate + Pyruvate + H2O (R00985, EC 4.1.3.27). Catalysed by anthranilate synthase component I: SporoP37_08665. Alternatively: Chorismate + L-Glutamine <=> Anthranilate + Pyruvate + L-Glutamate (R00986, EC 4.1.3.27). Catalysed by anthranilate synthase component I: SporoP37_08665.
2. Anthranilate <=> N-(5-Phospho-D-ribosyl)anthranilate. N-(5-Phospho-D-ribosyl)anthranilate + Diphosphate <=> Anthranilate + 5-Phospho-alpha-D-ribose 1-diphosphate (R01073, EC 2.4.2.18). Catalysed by anthranilate phosphoribosyltransferase: SporoP37_08660.
3. N-(5-Phospho-D-ribosyl)anthranilate <=> 1-(2-Carboxyphenylamino)-1-deoxy-D-ribulose 5-phosphate (R03509, EC 5.3.1.24). Catalysed by phosphoribosylanthranilate isomerase: SporoP37_08650.
4. 1-(2-Carboxyphenylamino)-1-deoxy-D-ribulose 5-phosphate <=> Indoleglycerol phosphate. 1-(2-Carboxyphenylamino)-1-deoxy-D-ribulose 5-phosphate <=> Indoleglycerol phosphate + CO2 + H2O (R03508, EC 4.1.1.48). Catalysed by indole-3-glycerol phosphate synthase: SporoP37_08655.
5. Indoleglycerol phosphate <=> L-Tryptophan. L-Serine + Indoleglycerol phosphate <=> L-Tryptophan + D-Glyceraldehyde 3-phosphate + H2O (R02722, EC 4.2.1.20). Catalysed by tryptophan synthase alpha chain: SporoP37_08640; tryptophan synthase beta chain: SporoP37_08645.

Phenylalanine biosynthesis, chorismate => phenylpyruvate => phenylalanine (module M00024, partly present):
1. Chorismate <=> Prephenate (R01715, EC 5.4.99.5). Catalysed by chorismate mutase: SporoP37_15475; chorismate mutase: SporoP37_01780; 3-deoxy-7-phosphoheptulonate synthase / chorismate mutase: SporoP37_03160.
2. Prephenate => Phenylpyruvate. Prephenate <=> Phenylpyruvate + H2O + CO2 (R01373, EC 4.2.1.51). Catalysed by prephenate dehydratase: SporoP37_01775.
3. Phenylpyruvate <=> L-Phenylalanine. L-Phenylalanine + 2-Oxoglutarate <=> Phenylpyruvate + L-Glutamate (R00694, EC 2.6.1.1, 2.6.1.9). Catalysed by aspartate aminotransferase: SporoP37_15590; histidinol-phosphate aminotransferase: SporoP37_03570, SporoP37_15480.

Tyrosine biosynthesis, chorismate => HPP => tyrosine (module M00025, partly present):
1. Chorismate <=> Prephenate. Reaction R01715 (SporoP37_15475, SporoP37_01780, SporoP37_03160), as in step 1 of module M00024.
2. Prephenate <=> 3-(4-Hydroxyphenyl)pyruvate. Prephenate + NAD+ <=> 3-(4-Hydroxyphenyl)pyruvate + CO2 + NADH + H+ (R01728, EC 1.3.1.12). Catalysed by prephenate dehydrogenase: SporoP37_15485.
3. 3-(4-Hydroxyphenyl)pyruvate <=> L-Tyrosine. L-Tyrosine + 2-Oxoglutarate <=> 3-(4-Hydroxyphenyl)pyruvate + L-Glutamate (R00734, EC 2.6.1.1, 2.6.1.9). Catalysed by aspartate aminotransferase: SporoP37_15590; histidinol-phosphate aminotransferase: SporoP37_03570, SporoP37_15480.

Further reactions:
- L-Arogenate => L-Phenylalanine. L-Arogenate <=> L-Phenylalanine + H2O + CO2 (R00691, EC 4.2.1.51). Catalysed by prephenate dehydratase: SporoP37_01775.
- Indoleglycerol phosphate <=> Indole. Indoleglycerol phosphate <=> Indole + D-Glyceraldehyde 3-phosphate (R02340, EC 4.2.1.20). Catalysed by tryptophan synthase alpha chain: SporoP37_08640; tryptophan synthase beta chain: SporoP37_08645.
- Indole => L-Tryptophan. L-Serine + Indole <=> L-Tryptophan + H2O (R00674, EC 4.2.1.20). Catalysed by tryptophan synthase alpha chain: SporoP37_08640; tryptophan synthase beta chain: SporoP37_08645.

Modules complete in this genome:
- Shikimate pathway, phosphoenolpyruvate + erythrose-4P => chorismate (M00022)
